bin93.mdl (vicru93/Community-scale-metabolic-modelling-in-AD): Amino sugar and nucleotide sugar metabolism
Organism: an organism or community that the file does not name
7 reactions and 9 genes.
The model file names no subsystems; reactions are grouped by the subsystem or pathway that their identifiers have in BiGG, VMH, KEGG or MetaCyc, so a group may be only a fragment of its pathway.

- NADP + UDP-MurNAc ⇌ NADPH + H+ + UDP-N-acetylglucosamine enolpyruvate in the cytosol. UDP-N-acetylmuramate:NADP+ oxidoreductase (EC 1.1.1.158, 1.3.1.98), encoded by (bin93.fa_assembly.RAST.CDS.728 and bin93.fa_assembly.RAST.CDS.728_mRNA) or bin93.fa_assembly.RAST.CDS.728.
- D-Glucosamine1-phosphate ⇌ D-Glucosamine phosphate in the cytosol. D-Glucosamine 1-phosphate 1,6-phosphomutase (EC 5.4.2.10), encoded by bin93.fa_assembly.RAST.CDS.1490.
- H2O + D-Glucosamine phosphate → NH3 + D-fructose-6-phosphate in the cytosol. D-glucosamine-6-phosphate aminohydrolase (ketol isomerizing) (EC 3.5.99.6), encoded by bin93.fa_assembly.RAST.CDS.1511_mRNA and bin93.fa_assembly.RAST.CDS.1511.
- Acetyl-CoA + D-Glucosamine1-phosphate → N-Acetyl-D-glucosamine1-phosphate + CoA + H+ in the cytosol. Acetyl-CoA:D-glucosamine-1-phosphate N-acetyltransferase (EC 2.3.1.157), no gene assigned.
- UTP + N-Acetyl-D-glucosamine1-phosphate → PPi + UDP-N-acetylglucosamine in the cytosol. UTP:N-acetyl-alpha-D-glucosamine-1-phosphate uridylyltransferase (EC 2.7.7.23), no gene assigned.
- UDP-N-acetylglucosamine + Phosphoenolpyruvate → Phosphate + UDP-N-acetylglucosamine enolpyruvate in the cytosol. Phosphoenolpyruvate:UDP-N-acetyl-D-glucosamine 1-carboxyvinyl-transferase (EC 2.5.1.7), encoded by bin93.fa_assembly.RAST.CDS.1428 and bin93.fa_assembly.RAST.CDS.1428_mRNA.
- H2O + 2 NAD + UDP-N-acetylglucosamine ⇌ 2 NADH + 3 H+ + UDP-N-acetyl-D-glucosaminouronate in the cytosol. UDP-N-acetyl-D-glucosamine:NAD+ 6-oxidoreductase (EC 1.1.1.136), encoded by bin93.fa_assembly.RAST.CDS.1312_mRNA and bin93.fa_assembly.RAST.CDS.1312.

Genes: bin93.fa_assembly.RAST.CDS.1511_mRNA, bin93.fa_assembly.RAST.CDS.1511, bin93.fa_assembly.RAST.CDS.728, bin93.fa_assembly.RAST.CDS.728_mRNA, bin93.fa_assembly.RAST.CDS.1428, bin93.fa_assembly.RAST.CDS.1428_mRNA, bin93.fa_assembly.RAST.CDS.1312_mRNA, bin93.fa_assembly.RAST.CDS.1312, bin93.fa_assembly.RAST.CDS.1490